One subsystem of Path2Models BMID000000141452, a genome-scale metabolic model of Desulfovibrio salexigens (strain ATCC 14822 / DSM 2638 / NCIB 8403 / VKM B-1763): 18 reactions and 22 genes.
The model assigns no subsystems; reactions are grouped by the KEGG pathway of their KEGG reaction, so a group may be only a fragment of its pathway. Arrows are two-way because the pipeline did not curate directions.

- sedoheptulose 7-phosphate(2-) <-> D-glycero-beta-D-manno-heptose 7-phosphate in the intracellular. D-glycero-beta-D-manno-heptose-7-phosphate aldose-ketose-isomerase (EC 5.3.1.28), encoded by Desal_1088. KEGG R05645.
- D-glycero-beta-D-manno-heptose 1,7-bisphosphate + H2O <-> D-glycero-beta-D-manno-heptose 1-phosphate + phosphate in the intracellular. D-glycero-beta-D-manno-heptose 1,7-bisphosphate 7-phosphohydrolase (EC 3.1.3.82), encoded by Desal_0976 or MetaCyc_GHES_991_MONOMER. KEGG R05647.
- H(+) + D-glycero-beta-D-manno-heptose 1-phosphate + ATP <-> diphosphate(3-) + ADP-D-glycero-D-manno-heptose(2-) in the intracellular. ATP:D-glycero-beta-D-manno-heptose 1-phosphate adenylyltransferase (EC 2.7.7.70), encoded by MetaCyc_GHES_4_MONOMER. KEGG R05644.
- ADP-D-glycero-D-manno-heptose(2-) <-> ADP-L-glycero-beta-D-manno-heptose in the intracellular. ADP-D-glycero-D-manno-heptose 6-epimerase (EC 5.1.3.20), encoded by Desal_0613 or MetaCyc_GHES_621_MONOMER. KEGG R05176.
- H(+) + diphosphate(3-) + CMP-3-deoxy-D-manno-octulosonate <-> CTP(3-) + 3-deoxy-D-manno-octulosonate in the intracellular. CTP:3-deoxy-D-manno-octulosonate cytidylyltransferase (EC 2.7.7.38), encoded by Desal_0979 or MetaCyc_GHES_994_MONOMER. KEGG R03351.
- phosphate + 3-deoxy-D-manno-octulosonate <-> 8-phosphonato-3-deoxy-D-manno-oct-2-ulosonate(3-) + H2O in the intracellular. 3-Deoxy-D-manno-octulosonate-8-phosphate 8-phosphohydrolase (EC 3.1.3.45), encoded by Desal_2259 or MetaCyc_GHES_2307_MONOMER. KEGG R03350.
- D-arabinose 5-phosphate + H2O + phosphoenolpyruvate <-> 8-phosphonato-3-deoxy-D-manno-oct-2-ulosonate(3-) + phosphate in the intracellular. phosphoenolpyruvate:D-arabinose-5-phosphate C-(1-carboxyvinyl)transferase (phosphate-hydrolysing, 2-carboxy-2-oxoethyl-forming) (EC 2.5.1.55, 4.1.2.16), encoded by Desal_2260 or MetaCyc_GHES_2308_MONOMER. KEGG R03254.
- H2O + UDP-3-O-[(3R)-3-hydroxytetradecanoyl]-N-acetyl-alpha-D-glucosamine <-> UDP-3-O-[(3R)-3-hydroxytetradecanoyl]-D-glucosamine(1-) + acetate in the intracellular. UDP-3-O-[(3R)-3-hydroxymyristoyl]-N-acetylglucosamine amidohydrolase (EC 3.5.1.108), encoded by Desal_2604 or MetaCyc_GHES_2659_MONOMER. KEGG R04587.
- UDP-2,3-bis(3-hydroxytetradecanoyl)-D-glucosamine(2-) + holo-[acyl-carrier protein] <-> (3R)-3-Hydroxytetradecanoyl-[acyl-carrier protein] + UDP-3-O-[(3R)-3-hydroxytetradecanoyl]-D-glucosamine(1-) in the intracellular. (3R)-3-hydroxymyristoyl-[acyl-carrier protein]:UDP-3-O-[(3R)-3-hydroxymyristoyl]-alpha-D-glucosamine N-acetyltransferase (EC 2.3.1.191), encoded by Desal_2522. KEGG R04550.
- UDP-3-O-[(3R)-3-hydroxytetradecanoyl]-N-acetyl-alpha-D-glucosamine + holo-[acyl-carrier protein] <-> (3R)-3-Hydroxytetradecanoyl-[acyl-carrier protein] + UDP-N-acetyl-alpha-D-glucosamine(2-) in the intracellular. (R)-3-Hydroxytetradecanoly-[acyl-carrier-protein]:UDP-N-acetyl-glucosamine 3-O-(3-hydroxytetradecanoyl)transferase (EC 2.3.1.129), encoded by Desal_2520. KEGG R04567.
- H2O + D-glycero-alpha-D-manno-heptose 1,7-bisphosphate <-> D-glycero-alpha-D-manno-heptose 1-phosphate + phosphate in the intracellular. D-glycero-alpha-D-manno-heptose 1,7-bisphosphate 7-phosphohydrolase (EC 3.1.3.83), encoded by Desal_0976. KEGG R09771.
- sedoheptulose 7-phosphate(2-) <-> D-glycero-alpha-D-manno-heptose 7-phosphate in the intracellular. D-glycero-alpha-D-manno-heptose 7-phosphate aldose-ketose-isomerase (EC 5.3.1.28), encoded by Desal_1088. KEGG R09769.
- (KDO)2-(lauroyl)-lipid IVA + holo-[acyl-carrier protein] <-> a dodecanoyl-[acp] + (KDO)2-lipid IVA in the intracellular. R05146 (EC 2.3.1.-), no gene assigned. KEGG R05146.
- H(+) + CMP + (KDO)2-lipid IVA <-> (KDO)-lipid IVA + CMP-3-deoxy-D-manno-octulosonate in the intracellular. CMP-3-deoxy-D-manno-oct-2-ulosonate:(KDO)-lipid IVA 3-deoxy-D-manno-oct-2-ulosonate transferase (EC 2.4.99.13), encoded by Desal_0980 or MetaCyc_GHES_995_MONOMER. KEGG R05074, R06285.
- H(+) + (KDO)-lipid IVA + CMP <-> lipid IVA(4-) + CMP-3-deoxy-D-manno-octulosonate in the intracellular. CMP-3-deoxy-D-manno-oct-2-ulosonate:lipid IVA 3-deoxy-D-manno-oct-2-ulosonate transferase (EC 2.4.99.12), encoded by Desal_0980 or MetaCyc_GHES_995_MONOMER. KEGG R04658.
- H(+) + lipid IVA(4-) + ADP <-> lipid A disaccharide + ATP in the intracellular. ATP:2,3,2',3'-tetrakis(3-hydroxytetradecanoyl)-D-glucosaminyl-beta-D-1,6-glucosaminyl-alpha-phosphate 4-O'-phosphotransferase (EC 2.7.1.130), encoded by Desal_3115 or MetaCyc_GHES_3199_MONOMER. KEGG R04657.
- H(+) + lipid A disaccharide + UDP <-> UDP-2,3-bis(3-hydroxytetradecanoyl)-D-glucosamine(2-) + lipid X(2-) in the intracellular. UDP-2,3-bis(3-hydroxytetradecanoyl)glucosamine:2,3-bis-(3-hydroxytetradecanoyl)-alpha-D-glucosaminyl-1-phosphate 2,3-bis(3-hydroxytetradecanoyl)-glucosaminyltransferase (EC 2.4.1.182), encoded by Desal_0987 or MetaCyc_GHES_1002_MONOMER. KEGG R04606.
- 2 H(+) + lipid X(2-) + UMP(2-) <-> UDP-2,3-bis(3-hydroxytetradecanoyl)-D-glucosamine(2-) + H2O in the intracellular. UDP-2,3-bis[(3R)-3-hydroxymyristoyl]-alpha-D-glucosamine 2,3-bis[(3R)-3-hydroxymyristoyl]-beta-D-glucosaminyl 1-phosphate phosphohydrolase (EC 3.6.1.54), no gene assigned. KEGG R04549.

Subsystem: Lipopolysaccharide biosynthesis